One subsystem of 1395589.3 (emmamglass/PATHGENN), a genome-scale metabolic model of Leptospira interrogans serovar Linhai str. 56609: 5 reactions and 5 genes.
The model file names no subsystems; reactions are grouped by the subsystem or pathway that their identifiers have in BiGG, VMH, KEGG or MetaCyc, so a group may be only a fragment of its pathway.
Gene identifiers with a prefix, such as lic:LIC_12761, appear to be sequence matches in KEGG and can belong to other species.

reaction | equation | compartment | EC | gene rule | PMID
D-Glucuronolactone:NAD+ oxidoreductase | Glucurone + 2 H2O + NAD <=> D-Glucarate + NADH + 3 H+ | cytosol | 1.2.1.3 | lic:LIC_12761 or sld:T261_0279 | -
5-Dehydro-4-deoxy-D-glucarate tartronate-semialdehyde-lyase | 5-Dehydro-4-deoxy-D-glucarate <=> Tartronate semialdehyde + Pyruvate | cytosol | 4.1.2.20 | lis:LIL_12289 | -
rxn02346 | Pyruvate + Tartronate semialdehyde <=> 2-Dehydro-3-deoxy-D-glucarate | cytosol | 4.1.2.20 | lis:LIL_12289 | -
L-ascorbate 6-phosphate lactonase | L-Ascorbate 6-phosphate + H2O <=> 3-keto-L-gulonate-6-phosphate | cytosol | 3.1.1.- | saci:Sinac_5692 | -
L-Galactose:Nad+ 1-Oxidoreductase | L-Galactose + NAD <=> L-Galactono-1,4-lactone + NADH + H+ | cytosol | 1.1.1.122, 1.1.1.316 | con:TQ29_11650 | -

Genes: lic:LIC_12761, sld:T261_0279, lis:LIL_12289, saci:Sinac_5692, con:TQ29_11650

Subsystem: Ascorbate and aldarate metabolism